De Novo Triacylglycerol Biosynthesis TG(18:4(6Z,9Z,12Z,15Z)/24:0/20:5(5Z,8Z,11Z,14Z,17Z)) (SMP0157973)

Organism: Bos taurus
Category: Metabolite Pathway / Metabolic
Propagated by homology from SMP0025800

Reactions among these elements
1. Dihydroxyacetone phosphate + NADH => Glycerol 3-phosphate + NAD; catalyst: Glycerol-3-phosphate dehydrogenase [NAD(+)], cytoplasmic (GPD1)
2. Stearidonoyl-CoA + Glycerol 3-phosphate => Coenzyme A + LysoPA(18:4(6Z,9Z,12Z,15Z)/0:0); catalyst: Glycerol-3-phosphate acyltransferase (GNPAT)
3. LysoPA(18:4(6Z,9Z,12Z,15Z)/0:0) + Tetracosanoyl-CoA   => Coenzyme A + PA(18:4(6Z,9Z,12Z,15Z)/24:0); catalyst: 1-Acyl-sn-glycerol-3-phosphate acyltransferase (AGPAT1)
4. PA(18:4(6Z,9Z,12Z,15Z)/24:0) + Water => DG(18:4(6Z,9Z,12Z,15Z)/24:0/0:0) + Phosphate; catalyst: Phosphatidate phosphatase
5. DG(18:4(6Z,9Z,12Z,15Z)/24:0/0:0) + Eicosapentaenoyl-CoA => TG(18:4(6Z,9Z,12Z,15Z)/24:0/20:5(5Z,8Z,11Z,14Z,17Z)) + Coenzyme A; catalyst: Diacylglycerol O-acyltransferase

Proteins
Glycerol-3-phosphate dehydrogenase [NAD(+)], cytoplasmic (GPD1, Q5EA88)

Metabolites
Coenzyme A; DG(18:4(6Z,9Z,12Z,15Z)/24:0/0:0); Dihydroxyacetone phosphate; Eicosapentaenoyl-CoA; Glycerol 3-phosphate; Hydrogen Ion; LysoPA(18:4(6Z,9Z,12Z,15Z)/0:0); NAD; NADH; PA(18:4(6Z,9Z,12Z,15Z)/24:0); Phosphate; Stearidonoyl-CoA; Tetracosanoyl-CoA  ; TG(18:4(6Z,9Z,12Z,15Z)/24:0/20:5(5Z,8Z,11Z,14Z,17Z)); Water

Description
A triglyceride (TG, triacylglycerol, TAG, or triacylglyceride) is an ester derived from glycerol and three fatty acids. Triglycerides are the main constituents of body fat in humans and other animals, as well as vegetable fat. They are also present in the blood to enable the bidirectional transference of adipose fat and blood glucose from the liver, and are a major component of human skin oils. (Wikipedia) De novo biosynthesis of triglycerides is also known as the phosphatidic acid pathway, and it is mainly associated with the liver and adipose tissue. All membrane-localized enzymes are coloured dark green in the image. First, dihydroxyacetone phosphate (or glycerone phosphate) from glycolysis is used by the cytosolic enzyme glycerol-3-phosphate dehydrogenase [NAD(+)] to synthesize sn-glycerol 3-phosphate. Second, the mitochondrial outer membrane enzyme glycerol-3-phosphate acyltransferase esterifies an acyl-group to the sn-1 position of sn-glycerol 3-phosphate to form 1-acyl-sn-glycerol 3-phosphate (lysophosphatidic acid or LPA). The next three steps are localized to the endoplasmic reticulum membrane. The enzyme 1-acyl-sn-glycerol-3-phosphate acyltransferase converts LPA into phosphatidic acid (1,2-diacyl-sn-glycerol 3-phosphate) by esterifying an acyl-group to the sn-2 position of the glycerol backbone. Next, magnesium-dependent phosphatidate phosphatase catalyzes the conversion of phosphatidic acid into diacylglycerol. Last, the enzyme diacylglycerol O-acyltransferase synthesizes triacylglycerol from diacylglycerol and a fatty acyl-CoA.

References
PMID 16305752, PMID 16276094, PMID 11860120, PMID 19393038, PMID 11827942, PMID 12077321